One subsystem of 28132.5 (emmamglass/PATHGENN), a genome-scale metabolic model of Prevotella melaninogenica: 5 reactions and 7 genes.
The model file names no subsystems; reactions are grouped by the subsystem or pathway that their identifiers have in BiGG, VMH, KEGG or MetaCyc, so a group may be only a fragment of its pathway.
Identifiers like bvs:BARVI_10620 are KEGG genes, often of other species, which seem to stand in for this genome's matching genes.

reaction | equation | compartment | EC | gene rule | PMID
Digalactosyl-diacylglycerol galactohydrolase | 2,3-Di-O-acyl-1-O-(6-O-alpha-D-galactosyl-beta-D-galactosyl)-D- glycerol + H2O <=> MGDG + alpha-D-Galactose | cytosol | 3.2.1.22 | bvs:BARVI_10620 or pmz:HMPREF0659_A6322 | -
Phosphatidylglycerol:Membrane-Derived-Oligosaccharide-D-Glucose Glycerophosphotransferase | Phosphatidylglycerol + Diglucosyl-diacylglycerol <=> Glycerophosphoglycoglycerolipid + 1,2-Diacyl-sn-glycerol | cytosol | 2.7.8.20 | fgl:EM308_09580 | -
UDPglucose:1,2-diacylglycerol 3-D-glucosyltransferase | UDP-glucose + 1,2-Diacyl-sn-glycerol <=> Glcbeta1->3acyl2Gro + UDP | cytosol | 2.4.1.157, 2.4.1.336 | mpz:Marpi_0366 | -
ATP:1,2-diacylglycerol 3-phosphotransferase | ATP + 1,2-Diacyl-sn-glycerol <=> 1,2-diacyl-sn-glycerol 3-phosphate + ADP + H+ | cytosol | 2.7.1.107 | pfus:ADJ77_02965 or btho:Btheta7330_03777 | -
Monoacylglycerol Acylhydrolase | Glyceride + H2O <=> Carboxylic acid + H+ + Glycerol | cytosol | 3.1.1.23, 3.1.1.79 | hau:Haur_2956 | -

Genes: mpz:Marpi_0366, pfus:ADJ77_02965, btho:Btheta7330_03777, bvs:BARVI_10620, pmz:HMPREF0659_A6322, fgl:EM308_09580, hau:Haur_2956

Subsystem: Glycerolipid metabolism